Reactions with no subsystem in Aspergillus oryzae (part 2 of 6)
Subsystem of Model Exported from COBRA Toolbox (Chao-NNU/Pan-genome-sacle-metabolic-model-of-Aspergillus), a genome-scale metabolic model of Aspergillus oryzae. It holds 1206 reactions and 641 genes.

190. BIOMASS - artificial (BIOMASS)
   0.253 (1->3)-beta-D-glucan 1 g [cytosol] + 0.048 ash 1 g [cytosol] + 60 ATP(4-) [cytosol] + 0.0001 biotinate [cytosol] + 0.01 chitin 1 g [cytosol] + 0.0001 coenzyme A(4-) [cytosol] + 0.005 DNA 1 g [cytosol] + 0.0001 ferricytochrome c [cytosol] + 0.0001 ferrocytochrome c [cytosol] + 0.1 glycogen 1 g [cytosol] + 60 H2O [cytosol] + 0.07 mannan 1 g [cytosol] + 0.04 phospholipid 1 g [cytosol] + 0.4 protein [cytosol] + 0.0001 ubiquinone-6 [mitochondrion] + 0.0001 retinoate [cytosol] + 0.0001 riboflavin(1-) [cytosol] + 0.058 RNA 1 g [cytosol] + 0.001 sterol [endoplasmic reticulum] + 0.0001 (6S)-5,6,7,8-tetrahydrofolate [cytosol] + 0.0001 thiamine(+) triphosphate(4-) [cytosol] + 0.015 Trehalose 1 g [cytosol] → 60 ADP(3-) [cytosol] + biomass 1 gDCW [cytosol] + 60 H+ [cytosol] + 60 phosphate [cytosol]

191. L-histidinol:NAD+ oxidoreductase (1.1.1.23) (UF00087_C)
   H2O + L-histidinol(1+) + 2 NAD(1-) → 3 H+ + L-histidine zwitterion + 2 NADH(2-)  (cytosol)
   Genes: GMF90106.1

192. L-Histidine:tRNA(His) ligase (AMP-forming) (6.1.1.21) (UF02257_C)
   ATP(4-) + L-histidine zwitterion + TRNA(His) → AMP(2-) + His-tRNA(His) + diphosphate(3-)  (cytosol)

193. artificial (UF02413_C)
   1.1252 Ala-tRNA(Ala) + 0.3941 Arg-tRNA(Arg) + 0.2494 Asn-tRNA(Asn) + 0.7296 Asp-tRNA(Asp) + 0.0162 Cys-tRNA(Cys) + 0.2585 Gln-tRNA(Gln) + 0.7402 Glu-tRNA(Glu) + 0.7122 Gly-tRNA(Gly) + 18.0785 GTP(4-) + 19.0785 H2O + 0.1626 His-tRNA(His) + 0.4726 Ile-tRNA(Ile) + 0.7269 Leu-tRNA(Leu) + 0.7019 Lys-tRNA(Lys) + 0.1243 Met-tRNA(Met) + 0.3284 Phe-tRNA(Phe) + 0.4039 Pro-tRNA(Pro) + 0.4547 Ser-tRNA(Ser) + 0.4694 Thr-tRNA(Thr) + 0.0697 Trp-tRNA(Trp) + 0.2502 Tyr-tRNA(Tyr) + 0.649 Val-tRNA(Val) → 18.0785 GDP(3-) + 26.7439 H+ + 18.0785 phosphate + protein + 1.1252 TRNA(Ala) + 0.3941 TRNA(Arg) + 0.2494 TRNA(Asn) + 0.7296 TRNA(Asp) + 0.0162 TRNA(Cys) + 0.2585 TRNA(Gln) + 0.7402 tRNA(Glu) + 0.7122 TRNA(Gly) + 0.1626 TRNA(His) + 0.4726 TRNA(Ile) + 0.7269 TRNA(Leu) + 0.7019 TRNA(Lys) + 0.1243 TRNA(Met) + 0.3284 TRNA(Phe) + 0.4039 TRNA(Pro) + 0.4547 TRNA(Ser) + 0.4694 TRNA(Thr) + 0.0697 TRNA(Trp) + 0.2502 TRNA(Tyr) + 0.649 TRNA(Val)  (cytosol)

194. 2'-Deoxyguanosine 5'-diphosphate:oxidized-thioredoxin 2'-oxidoreductase (1.17.4.1) (UF00456_C)
   GDP(3-) + reduced thioredoxin → dGDP(3-) + H2O + oxidized thioredoxin  (cytosol)
   Genes: GMF91314.1 or GMF84240.1

195. dGTP:pyruvate 2-O-phosphotransferase (2.7.1.40) (UF01342_C)
   dGDP(3-) + H+ + phosphonatoenolpyruvate → dGTP(4-) + pyruvate  (cytosol)
   Genes: GMF94943.1

196. (3.6.1.15) (UF01341_C)
   dGTP(4-) + H2O → dGDP(3-) + H+ + phosphate  (cytosol)
   Genes: GMF97276.1

197. dGTP:uridine 5'-phosphotransferase (2.7.1.48) (UF01353_C)
   dGTP(4-) + uridine → dGDP(3-) + H+ + UMP(2-)  (cytosol)
   Genes: GMF94358.1

198. UMP/CMP kinase (2.7.4.14|2.7.4.4) (UF01413_C)
   ATP(4-) + UMP(2-) → ADP(3-) + UDP(3-)  (cytosol)
   Genes: GMF86886.1

199. 2'-Deoxyuridine 5'-diphosphate:oxidized-thioredoxin 2'-oxidoreductase (1.17.4.1) (UF00458_C)
   reduced thioredoxin + UDP(3-) → dUDP(3-) + H2O + oxidized thioredoxin  (cytosol)
   Genes: GMF91314.1 or GMF84240.1

200. NADPH:oxidized-thioredoxin oxidoreductase (1.8.1.9) (UF00813_C)
   H+ + NADPH(4-) + oxidized thioredoxin → NADP(3-) + reduced thioredoxin  (cytosol)
   Genes: GMF85997.1 or GMF90859.1

201. Acetaldehyde:NADP+ oxidoreductase(1.2.1.4|1.2.1.5|1.2.1.-) (UF00503_C)
   acetaldehyde + H2O + NADP(3-) → acetate + 2 H+ + NADPH(4-)  (cytosol)
   Genes: GMF83643.1 or GMF84479.1

202. 3-oxoacyl-[acyl-carrier-protein] reductase (1.1.1.100) (UF00042_C)
   acetoacetyl-[acp] + NADPH(4-) → (R)-3-hydroxy-butanoyl-[acp] + NADP(3-)  (cytosol)
   Genes: GMF85794.1 or GMF89758.1 or GMF93109.1

203. 3-hydroxyacyl-[acyl-carrier-protein] dehydratase (4.2.1.59) (UF02101_C), EC 2.3.1.86
   (R)-3-hydroxy-butanoyl-[acp] + 2 H+ → (2E)-butenoyl-[acp] + H2O  (cytosol)
   Genes: GMF97016.1

204. enoyl-[acyl-carrier-protein] reductase (NADPH) (1.3.1.10|1.3.1.39|1.3.1.104) (UF00576_C)
   (2E)-butenoyl-[acp] + NADPH(4-) → butyryl-[acp] + H+ + NADP(3-)  (cytosol)
   Genes: GMF89137.1

205. butyryl-[acyl-carrier protein]:malonyl-[acyl-carrier-protein] C-acyltransferase (decarboxylating) (2.3.1.41) (UF01027_C), EC 2.3.1.85, 2.3.1.86, 2.3.1.179, 2.3.1.-
   butyryl-[acp] + H+ + malonyl-[acp] → 3-oxo-hexanoyl-[acp] + holo-[acp] + CO2  (cytosol)
   Genes: GMF84028.1

206. Prephenate:NADP+ oxidoreductase(decarboxylating) (1.3.1.13) (UF00578_C)
   NADP(3-) + (1s,4s)-prephenate(2-) → 3-(4-hydroxyphenyl)pyruvate + CO2 + NADPH(4-)  (cytosol)
   Genes: GMF95568.1

207. 4-Hydroxyphenylpyruvate:oxygen oxidoreductase (hydroxylating.decarboxylating) (1.13.11.27) (UF00323_C)
   3-(4-hydroxyphenyl)pyruvate + dioxygen → CO2 + homogentisate  (cytosol)
   Genes: GMF93277.1

208. Homogentisate:oxygen 1.2-oxidoreductase (decyclizing) (1.13.11.5) (UF00328_C)
   homogentisate + dioxygen → 4-maleylacetoacetate + H+  (cytosol)
   Genes: GMF92222.1

209. 4-Maleylacetoacetate cis-trans-isomerase (5.2.1.2) (UF02162_C)
   4-maleylacetoacetate → 4-fumarylacetoacetate(2-)  (cytosol)
   Genes: GMF89153.1 or GMF92224.1

210. 4-fumarylacetoacetate fumarylhydrolase (3.7.1.2) (UF01865_C)
   4-fumarylacetoacetate(2-) + H2O → acetoacetate + fumarate(2-) + H+  (cytosol)
   Genes: GMF92223.1

211. Acetoacetate:CoA ligase (AMP-forming) (6.2.1.16) (UF02278_c)
   acetoacetate + ATP(4-) + coenzyme A(4-) → acetoacetyl-CoA(4-) + AMP(2-) + diphosphate(3-)  (cytosol)
   Genes: GMF92037.1

212. Nicotinate-nucleotide:pyrophosphate phosphoribosyltransferase (carboxylating) (UF01128_C), EC 2.4.2.19
   CO2 + nicotinate D-ribonucleotide(2-) + diphosphate(3-) ⇌ 2 H+ + 5-O-phosphonato-alpha-D-ribofuranosyl diphosphate(5-) + quinolinate(2-)  (cytosol)
   Genes: GMF93055.1

213. 5-phosphoribosylamine:diphosphate phospho-D-ribosyltransferase (glutamate-amidating) (2.4.2.14) (UF01125_C)
   L-glutamine zwitterion + H2O + 5-O-phosphonato-alpha-D-ribofuranosyl diphosphate(5-) → L-glutamate + diphosphate(3-) + 5-phospho-beta-D-ribosylaminium(1-)  (cytosol)
   Genes: GMF85523.1

214. ATP:L-glutamate 5-phosphotransferase (2.7.2.11) (UF01404_C)
   ATP(4-) + L-glutamate → ADP(3-) + L-gamma-glutamyl phosphate(2-)  (cytosol)
   Genes: GMF87482.1

215. L-glutamate-5-semialdehyde:NADP+ 5-oxidoreductase (phosphorylating) (1.2.1.41) (UF00505_C)
   L-gamma-glutamyl phosphate(2-) + H+ + NADPH(4-) → L-glutamic 5-semialdehyde zwitterion + NADP(3-) + phosphate  (cytosol)
   Genes: GMF97229.1

216. L-glutamate gamma-semialdehyde:NAD+ oxidoreductase (1.2.1.88) (UF00539_c)
   L-glutamic 5-semialdehyde zwitterion + H2O + NAD(1-) → L-glutamate + 2 H+ + NADH(2-)  (cytosol)
   Genes: GMF85074.1 or GMF89239.1

217. L-glutamate 1-carboxy-lyase (4-aminobutanoate-forming) (4.1.1.15) (UF01881_C)
   L-glutamate → 4-aminobutanoate + CO2  (cytosol)
   Genes: GMF88302.1

218. D-ribulose 5-phosphate.D-glyceraldehyde 3-phosphate pyridoxal 5'-phosphate-lyase (4.3.3.6) (UF02142_C)
   D-glyceraldehyde 3-phosphate(2-) + L-glutamine zwitterion + aldehydo-D-ribose 5-phosphate(2-) ⇌ L-glutamate + 3 H2O + H+ + phosphate + pyridoxal 5'-phosphate(2-)  (cytosol)
   Genes: GMF90272.1 or GMF87387.1

219. L-glutamate:tRNA(Glu) ligase (AMP-forming) (6.1.1.17|6.1.1.24) (UF02252_C)
   ATP(4-) + L-glutamate + tRNA(Glu) → AMP(2-) + Glu-tRNA(Glu) + diphosphate(3-)  (cytosol)
   Genes: GMF88986.1

220. ATP:sulfate adenylyltransferase (2.7.7.4) (UF01476_C)
   ATP(4-) + H+ + sulfate ⇌ 5'-adenylyl sulfate(2-) + diphosphate(3-)  (cytosol)
   Genes: GMF86488.1

221. ATP:adenylylsulfate 3'-phosphotransferase (2.7.1.25) (UF01322_C)
   5'-adenylyl sulfate(2-) + ATP(4-) → ADP(3-) + H+ + 3'-phosphonato-5'-adenylyl sulfate(4-)  (cytosol)
   Genes: GMF93338.1

222. adenosine 3'.5'-bisphosphate.sulfite:oxidized-thioredoxin oxidoreductase (3'-phosphoadenosine-5'-phosphosulfate -forming) (1.8.4.8) (UF00814_C)
   3'-phosphonato-5'-adenylyl sulfate(4-) + reduced thioredoxin → 2 H+ + adenosine 3',5'-bismonophosphate(4-) + sulfite + oxidized thioredoxin  (cytosol)
   Genes: GMF86486.1

223. adenosine-3'.5'-bisphosphate 3'-phosphohydrolase (3.1.3.7) (UF01665_C)
   H2O + adenosine 3',5'-bismonophosphate(4-) → AMP(2-) + phosphate  (cytosol)
   Genes: GMF87446.1 or GMF95019.1

224. 3'-phospho-5'-adenylyl sulfate 3'-phosphohydrolase (3.1.3.7) (UF01666_C)
   H2O + 3'-phosphonato-5'-adenylyl sulfate(4-) → 5'-adenylyl sulfate(2-) + phosphate  (cytosol)
   Genes: GMF87446.1 or GMF95019.1

225. APS:ATP adenylyltransferase (2.7.7.53) (UF01481_C)
   5'-adenylyl sulfate(2-) + ATP(4-) → P(1),P(4)-bis(5'-adenosyl) tetraphosphate(4-) + sulfate  (cytosol)
   Genes: GMF85933.1

226. ADP:ATP adenylyltransferase (2.7.7.53) (UF01480_C)
   P(1),P(4)-bis(5'-adenosyl) tetraphosphate(4-) + phosphate → ADP(3-) + ATP(4-) + H+  (cytosol)
   Genes: GMF85933.1

227. purine-nucleoside phosphorylase (2.4.2.1) (UF01114_C)
   ATP(4-) + 5'-deoxyadenosine + H2O + H+ → adenine + ADP(3-) + D-5-deoxyribose 1-phosphate  (cytosol)
   Genes: GMF87919.1

228. NoEC (UF02878_C)
   D-5-deoxyribose 1-phosphate ⇌ D-5-deoxyribulose 1-phosphate  (cytosol)

229. NoEC (UF02879_C)
   D-5-deoxyribulose 1-phosphate ⇌ acetaldehyde + glycerone phosphate + 2 H+  (cytosol)

230. Acetaldehyde:NAD+ oxidoreductase (1.2.1.3|1.2.1.5) (UF00495_C)
   acetaldehyde + H2O + NAD(1-) → acetate + 2 H+ + NADH(2-)  (cytosol)
   Genes: GMF83643.1 or GMF84479.1

231. (R)-Acetoin:NAD+ oxidoreductase (1.1.1.303) (UF00122_C)
   diacetyl + H+ + NADH(2-) → (R)-acetoin + NAD(1-)  (cytosol)
   Genes: GMF86596.1

232. (R.R)-Butane-2.3-diol:NAD+ oxidoreductase (1.1.1.4) (UF00243_C)
   (R)-acetoin + H+ + NADH(2-) ⇌ (R,R)-butane-2,3-diol + NAD(1-)  (cytosol)
   Genes: GMF92709.1

233. S-(hydroxymethyl)glutathione dehydrogenase (1.1.1.284) (UF00111_C)
   S-(hydroxymethyl)glutathione(1-) + NAD(1-) → S-formylglutathionate(1-) + H+ + NADH(2-)  (cytosol)
   Genes: GMF85174.1 or GMF97333.1

234. (S)-acetoin:NAD+ oxidoreductase (1.1.1.304) (UF00123_C)
   diacetyl + H+ + NADH(2-) → (S)-acetoin + NAD(1-)  (cytosol)
   Genes: GMF91822.1

235. (S)-malate:NAD+ oxidoreductase (1.1.1.37|1.1.1.299) (UF00231_C)
   (S)-malate + NAD(1-) ⇌ H+ + NADH(2-) + oxaloacetate(2-)  (cytosol)
   Genes: GMF87892.1

236. (R,R)-Butane-2,3-diol:NAD+ oxidoreductase (UF00244_C), EC 1.1.1.4
   meso-butane-2,3-diol + NAD(1-) ⇌ (R)-acetoin + H+ + NADH(2-)  (cytosol)
   Genes: GMF92709.1

237. D-Mannitol:NAD+ 2-oxidoreductase (1.1.1.67) (UF00260_C)
   D-mannitol + NAD(1-) ⇌ D-fructose + H+ + NADH(2-)  (cytosol)
   Genes: GMF90506.1

238. D-Mannitol:NAD+ 2-oxidoreductase (1.1.1.11|1.1.1.67) (UF00049_C)
   D-fructose + H+ + NADPH(4-) → D-mannitol + NADP(3-)  (cytosol)
   Genes: GMF90506.1

239. (1.3.1.72) (UF00604_C)
   H+ + NADPH(4-) + zymosterol ⇌ NADP(3-) + zymostenol  (cytosol)
   Genes: GMF89973.1

240. lanosterol D24-reductase (1.3.1.72) (UF00605_C)
   lathosterol + NADP(3-) ⇌ 5alpha-cholesta-7,24-dien-3beta-ol + H+ + NADPH(4-)  (cytosol)
   Genes: GMF89973.1

241. 1-acylglycerone phosphate reductase (1.1.1.101) (UF00043_C)
   1-acylglycerone 3-phosphate + NADPH(4-) → 1-acyl-sn-glycerol 3-phosphate + NADP(3-)  (cytosol)
   Genes: GMF88758.1

242. acyl-CoA:1-acyl-sn-glycerol-3-phosphate 2-O-acyltransferase (2.3.1.51) (UF01036_C)
   1-acyl-sn-glycerol 3-phosphate + acyl-CoA → coenzyme A(4-) + 2 H+ + phosphatidate  (cytosol)
   Genes: GMF90092.1

243. short-chain-fatty-acid---CoA ligase (UF02297_C), EC 6.2.1.1
   ATP(4-) + coenzyme A(4-) + pentanoate → AMP(2-) + diphosphate(3-) + pentanoyl-CoA(4-)  (cytosol)
   Genes: GMF89836.1

244. acyl-CoA hydrolase (3.1.2.2|3.1.2.20) (UF01577_C)
   H2O + pentanoyl-CoA(4-) → coenzyme A(4-) + H+ + pentanoate  (cytosol)
   Genes: GMF93322.1 or GMF84292.1

245. medium-chain acyl-CoA ligase (6.2.1.1|6.2.1.2) (UF02299_C)
   ATP(4-) + coenzyme A(4-) + hexanoate → AMP(2-) + hexanoyl-CoA(4-) + diphosphate(3-)  (cytosol)
   Genes: GMF88111.1

246. acyl-CoA hydrolase (3.1.2.2|3.1.2.20) (UF01594_C)
   H2O + hexanoyl-CoA(4-) → coenzyme A(4-) + H+ + hexanoate  (cytosol)
   Genes: GMF93322.1 or GMF84292.1

247. medium-chain acyl-CoA ligase (6.2.1.1|6.2.1.2) (UF02329_C)
   ATP(4-) + butyrate + coenzyme A(4-) → AMP(2-) + butyryl-CoA(4-) + diphosphate(3-)  (cytosol)
   Genes: GMF88111.1

248. acyl-CoA hydrolase (3.1.2.2|3.1.2.20) (UF01593_C)
   butyryl-CoA(4-) + H2O → butyrate + coenzyme A(4-) + H+  (cytosol)
   Genes: GMF93322.1 or GMF84292.1

249. long-chain-fatty-acid:CoA ligase (AMP-forming) (6.2.1.3) (UF02334_C)
   ATP(4-) + coenzyme A(4-) + undecanoate → AMP(2-) + 2 H+ + diphosphate(3-) + undecanoyl-CoA  (cytosol)
   Genes: GMF97259.1

250. acyl-CoA hydrolase (3.1.2.2|3.1.2.20) (UF01580_C)
   H2O + H+ + undecanoyl-CoA → coenzyme A(4-) + undecanoate  (cytosol)
   Genes: GMF93322.1 or GMF84292.1

251. long-chain-fatty-acid---CoA ligase (6.2.1.3) (UF02345_C)
   ATP(4-) + coenzyme A(4-) + lignocerate → AMP(2-) + diphosphate(3-) + tetracosanoyl-CoA  (cytosol)
   Genes: GMF97259.1

252. acyl-CoA:sphingosine N-acyltransferase (2.3.1.24) (UF00975_C)
   sphingosine(1+) + tetracosanoyl-CoA → ceramide C (C24) + coenzyme A(4-) + H+  (cytosol)
   Genes: GMF83423.1

253. (2.4.1.80) (UF01110_C)
   ceramide C (C24) + UDP-D-glucose(2-) → beta-D-glucosyl-N-acylsphingosine 24 + H+ + UDP(3-)  (cytosol)
   Genes: GMF95332.1

254. D-Glucosyl-N-acylsphingosine glucohydrolase (3.2.1.45) (UF01732_C)
   beta-D-glucosyl-N-acylsphingosine 24 + H2O → ceramide C (C24) + alpha-D-glucose  (cytosol)
   Genes: GMF94705.1

255. N-Acylsphingosine amidohydrolase (3.5.1.23) (UF01760_C)
   ceramide C (C24) + H2O → sphingosine(1+) + lignocerate  (cytosol)
   Genes: GMF89124.1

256. acyl-CoA:sphingosine N-acyltransferase (2.3.1.24) (UF00976_C)
   hexacosanoyl-CoA + sphingosine(1+) → ceramide C (C26) + coenzyme A(4-) + H+  (cytosol)
   Genes: GMF83423.1

257. (2.4.1.80) (UF01111_C)
   ceramide C (C26) + UDP-D-glucose(2-) → beta-D-glucosyl-N-acylsphingosine 26 + H+ + UDP(3-)  (cytosol)
   Genes: GMF95332.1

258. D-Glucosyl-N-acylsphingosine glucohydrolase (3.2.1.45) (UF01731_C)
   beta-D-glucosyl-N-acylsphingosine 26 + H2O → ceramide C (C26) + alpha-D-glucose  (cytosol)
   Genes: GMF94705.1

259. N-Acylsphingosine amidohydrolase (3.5.1.23) (UF01761_C)
   ceramide C (C26) + H2O → cerotate + sphingosine(1+)  (cytosol)
   Genes: GMF89124.1

260. ATP:sphingosine 1-phosphotransferase (2.7.1.91) (UF01402_C)
   ATP(4-) + sphingosine(1+) → ADP(3-) + H+ + sphingosine 1-phosphate(1-)  (cytosol)
   Genes: GMF97023.1

261. (3.1.3.4|3.1.3.-) (UF01638_C)
   H2O + sphingosine 1-phosphate(1-) → phosphate + sphingosine(1+)  (cytosol)
   Genes: GMF96689.1

262. D-Glucitol:NADP+ 1-oxidoreductase (1.1.1.21) (UF00078_C)
   alpha-D-glucose + H+ + NADPH(4-) → NADP(3-) + D-sorbitol  (cytosol)
   Genes: GMF86720.1

263. Pyridoxine:NADP+ 4-oxidoreductase (1.1.1.65) (UF00259_C)
   NADP(3-) + pyridoxine → H+ + NADPH(4-) + pyridoxal  (cytosol)
   Genes: GMF94643.1 or GMF96603.1 or GMF93320.1 or GMF94167.1

264. Sphinganine:NADP+ 3-oxidoreductase (1.1.1.102) (UF00044_C)
   3-dehydrosphinganinium(1+) + H+ + NADPH(4-) → NADP(3-) + sphinganine(1+)  (cytosol)
   Genes: GMF94408.1

265. succinate-semialdehyde:NADP+ oxidoreductase (1.2.1.16|1.2.1.79) (UF00473_C)
   H2O + NADP(3-) + succinicate semialdehyde(1-) → 2 H+ + NADPH(4-) + succinate(2-)  (cytosol)
   Genes: GMF95015.1

266. glycerol:NADP+ 2-oxidoreductase (glycerone-forming) (1.1.1.156) (UF00060_C)
   dihydroxyacetone + H+ + NADPH(4-) → glycerol + NADP(3-)  (cytosol)
   Genes: GMF91436.1 or GMF89908.1

267. ATP:glycerol 3-phosphotransferase (2.7.1.30) (UF01328_C)
   ATP(4-) + glycerol → ADP(3-) + sn-glycerol 3-phosphate(2-) + H+  (cytosol)
   Genes: GMF89192.1

268. acyl-CoA:sn-glycerol-3-phosphate 1-O-acyltransferase (2.3.1.15) (UF00874_C)
   acyl-CoA + sn-glycerol 3-phosphate(2-) + 2 H+ → 1-acyl-sn-glycerol 3-phosphate + coenzyme A(4-)  (cytosol)
   Genes: GMF94987.1

269. 1-acyl-sn-glycerol 3-phosphate phosphohydrolase (3.1.3.2|3.1.3.106) (UF01624_C)
   1-acyl-sn-glycerol 3-phosphate + H2O → 1-acylglycerol + phosphate  (cytosol)
   Genes: GMF92102.1

270. 1-acylglycerol acylhydrolase (3.1.1.23) (UF01524_C)
   1-acylglycerol + H2O → fatty acid + glycerol  (cytosol)
   Genes: GMF94989.1

271. Galactosylglycerol galactohydrolase (3.2.1.22) (UF01723_C)
   D-galactopyranose + glycerol ⇌ 3-beta-D-galactosyl-sn-glycerol + H2O  (cytosol)
   Genes: GMF88646.1 or GMF88117.1 or GMF93631.1

272. artificial (UF02472_C)
   2-monoglyceride ⇌ 1-acylglycerol  (cytosol)

273. long-chain-fatty-acid---CoA ligase (6.2.1.3) (UF02347_C)
   ATP(4-) + coenzyme A(4-) + heptanoate → AMP(2-) + heptanoyl-CoA + diphosphate(3-)  (cytosol)
   Genes: GMF97259.1

274. acyl-CoA hydrolase (3.1.2.2|3.1.2.20) (UF01578_C)
   H2O + heptanoyl-CoA → coenzyme A(4-) + H+ + heptanoate  (cytosol)
   Genes: GMF93322.1 or GMF84292.1

275. long-chain-fatty-acid---CoA ligase (6.2.1.3) (UF02349_C)
   ATP(4-) + coenzyme A(4-) + nonanoate → AMP(2-) + nonanoyl-CoA + diphosphate(3-)  (cytosol)
   Genes: GMF97259.1

276. acyl-CoA hydrolase (3.1.2.2|3.1.2.20) (UF01579_C)
   H2O + nonanoyl-CoA → coenzyme A(4-) + H+ + nonanoate  (cytosol)
   Genes: GMF93322.1 or GMF84292.1

277. adipate-CoA ligase (6.2.1.-) (UF02266_c)
   adipate(2-) + ATP(4-) + coenzyme A(4-) → adipoyl-CoA(5-) + AMP(2-) + diphosphate(3-)  (cytosol)

278. Succinate--adipate CoA-transferase (UF01499_c)
   adipate(2-) + succinyl-CoA ⇌ adipoyl-CoA(5-) + succinate(2-)  (cytosol)
   Genes: GMF84840.1

279. 3-Oxopropanoate:NAD+ oxidoreductase (decarboxylating, CoA-acetylating) (1.2.1.18|1.2.1.27) (UF00475_C)
   coenzyme A(4-) + malonate semialdehyde + NAD(1-) → acetyl-CoA(4-) + CO2 + H+ + NADH(2-)  (cytosol)
   Genes: GMF85976.1

280. acetyl-CoA hydrolase (3.1.2.1) (UF01549_c)
   acetyl-CoA(4-) + H2O → acetate + coenzyme A(4-) + H+  (cytosol)
   Genes: GMF92723.1

281. long-chain-fatty-acid:CoA ligase (AMP-forming) (6.2.1.3) (UF02318_C)
   (9Z)-myristoleate + ATP(4-) + coenzyme A(4-) → (9Z)-tetradecenoyl-CoA + AMP(2-) + diphosphate(3-)  (cytosol)
   Genes: GMF97259.1

282. long-chain-fatty-acid---CoA ligase (6.2.1.3) (UF02343_C)
   arachidate + ATP(4-) + coenzyme A(4-) → AMP(2-) + icosanoyl-CoA(4-) + diphosphate(3-)  (cytosol)
   Genes: GMF97259.1

283. (2.3.1.-) 1 1 0 0 1 1 1 0 0 1 1 1 0 0 1 1 1 0 0 1 1 1 0 0 1 (UF00871_C)
   acetyl-CoA(4-) + L-lysinium → N(6)-acetyl-L-lysine + coenzyme A(4-) + H+  (cytosol)

284. isoamyl acetate esterification (2.3.1.84) (UF01048_C)
   acetyl-CoA(4-) + isoamylol → coenzyme A(4-) + isoamyl acetate  (cytosol)
   Genes: GMF91205.1

285. 2-methylbutyl acetate esterification (2.3.1.84) (UF01049_C)
   2-methylbutan-1-ol + acetyl-CoA(4-) → 2-methylbutyl acetate + coenzyme A(4-)  (cytosol)
   Genes: GMF91205.1

286. isobutyl acetate esterification (2.3.1.84) (UF01050_C)
   acetyl-CoA(4-) + isobutanol → coenzyme A(4-) + isobutyl acetate  (cytosol)
   Genes: GMF91205.1

287. sn-Glycerol-3-phosphate:NAD+ 2-oxidoreductase (1.1.1.8|1.1.1.94) (UF00267_C)
   glycerone phosphate + H+ + NADH(2-) → sn-glycerol 3-phosphate(2-) + NAD(1-)  (cytosol)
   Genes: GMF90066.1

288. CDP-diacylglycerol:sn-glycerol-3-phosphate 3-phosphatidyltransferase (2.7.8.5) (UF01491_c)
   CDP-diacylglycerol(2-) + sn-glycerol 3-phosphate(2-) → CMP(2-) + H+ + 1-(3-sn-phosphatidyl)-sn-glycerol 3-phosphate  (cytosol)
   Genes: GMF85508.1

289. ATP:CMP phosphotransferase (2.7.4.14|2.7.4.25) (UF01410_C)
   ATP(4-) + CMP(2-) → ADP(3-) + CDP(3-)  (cytosol)
   Genes: GMF86886.1

290. 2'-Deoxycytidine diphosphate:oxidized-thioredoxin 2'-oxidoreductase (1.17.4.1) (UF00457_C)
   CDP(3-) + reduced thioredoxin → dCDP(3-) + H2O + oxidized thioredoxin  (cytosol)
   Genes: GMF91314.1 or GMF84240.1

291. NTP:pyruvate O2-phosphotransferase (2.7.1.40) (UF01337_C)
   CDP(3-) + H+ + phosphonatoenolpyruvate → CTP(4-) + pyruvate  (cytosol)
   Genes: GMF94943.1

292. ATP:Sedoheptulose 7-phosphate 1-phosphotransferase (2.7.1.11) (UF01280_C)
   CTP(4-) + sedoheptulose 7-phosphate(2-) → CDP(3-) + H+ + sedoheptulose 1,7-bisphosphate(4-)  (cytosol)
   Genes: GMF91807.1

293. CDP phosphohydrolase (3.6.1.5) (UF01837_C)
   CDP(3-) + H2O → CMP(2-) + H+ + phosphate  (cytosol)
   Genes: GMF86820.1

294. cytidine-5'-monophosphate phosphohydrolase (3.1.3.5|3.1.3.91) (UF01643_C)
   CMP(2-) + H2O → cytidine + phosphate  (cytosol)
   Genes: GMF89131.1

295. ATP:cytidine 5'-phosphotransferase (2.7.1.48) (UF01349_C)
   ATP(4-) + cytidine → ADP(3-) + CMP(2-) + H+  (cytosol)
   Genes: GMF94358.1

296. GTP:cytidine 5'-phosphotransferase (2.7.1.48) (UF01350_C)
   cytidine + GTP(4-) → CMP(2-) + GDP(3-) + H+  (cytosol)
   Genes: GMF94358.1

297. GTP:pyruvate 2-O-phosphotransferase (2.7.1.40) (UF01343_C)
   GDP(3-) + H+ + phosphonatoenolpyruvate → GTP(4-) + pyruvate  (cytosol)
   Genes: GMF94943.1

298. GTP:uridine 5'-phosphotransferase (2.7.1.48) (UF01361_C)
   GTP(4-) + uridine → GDP(3-) + H+ + UMP(2-)  (cytosol)
   Genes: GMF94358.1

299. (2.7.4.3) (UF01422_C)
   UMP(2-) + UTP(4-) → 2 UDP(3-)  (cytosol)
   Genes: GMF88369.1 or GMF84675.1

300. (2.7.1.40) (UF01345_C)
   H+ + phosphonatoenolpyruvate + UDP(3-) → pyruvate + UTP(4-)  (cytosol)
   Genes: GMF94943.1

301. pyruvate:pyruvate acetaldehydetransferase (decarboxylating) (2.2.1.6) (UF00868_C)
   2 H+ + 2 pyruvate → (S)-2-acetolactate + CO2  (cytosol)
   Genes: GMF85742.1 or GMF94259.1

302. (S)-2-hydroxy-2-methyl-3-oxobutanoate carboxy-lyase (4.1.1.5) (UF01907_C)
   (S)-2-acetolactate → (R)-acetoin + CO2  (cytosol)
   Genes: GMF90322.1

303. spontaneous (UF02904_C)
   (S)-2-acetolactate + NAD(1-) → CO2 + diacetyl + H+ + NADH(2-)  (cytosol)

304. Phenylethylalcohol:NAD+ oxidoreductase (1.1.1.90) (UF00276_C)
   H+ + NADH(2-) + phenylacetaldehyde ⇌ 2-phenylethanol + NAD(1-)  (cytosol)
   Genes: GMF88632.1

305. (S)-malate:NAD+ oxidoreductase (decarboxylating) (1.1.1.38|1.1.1.39) (UF00236_C)
   (S)-malate + NAD(1-) → CO2 + NADH(2-) + pyruvate  (cytosol)
   Genes: GMF95260.1

306. 4-Hydroxyphenylethanol:NAD+ oxidoreductase (1.1.1.90) (UF00279_C)
   (4-hydroxyphenyl)acetaldehyde + H+ + NADH(2-) → NAD(1-) + 2-(4-hydroxyphenyl)ethanol  (cytosol)
   Genes: GMF88632.1

307. salicylate.NADH:oxygen oxidoreductase (5-hydroxylating) (1.14.13.172) (UF00389_C)
   2,5-dihydroxybenzoate + H2O + NAD(1-) → H+ + NADH(2-) + dioxygen + salicylate  (cytosol)
   Genes: GMF84426.1

308. salicylate.NADH:oxygen oxidoreductase (5-hydroxylating) (1.14.13.-) (UF00358_C)
   H+ + NADH(2-) + dioxygen + salicylate → 2,3-dihydroxybenzoate + H2O + NAD(1-)  (cytosol)

309. 2.3-dihydroxybenzoate carboxy-lyase (4.1.1.46) (UF01904_C)
   2,3-dihydroxybenzoate + H+ → Catechol + CO2  (cytosol)
   Genes: GMF87880.1

310. D-glyceraldehyde-3-phosphate:NAD+ oxidoreductase (phosphorylating) (1.2.1.12|1.2.1.59) (UF00470_C)
   D-glyceraldehyde 3-phosphate(2-) + NAD(1-) + phosphate → 3-phosphonato-D-glyceroyl phosphate(4-) + H+ + NADH(2-)  (cytosol)
   Genes: GMF86414.1

311. (1.14.13.-) 1 1 1 1 1 1 1 1 1 1 0 0 0 0 0 (UF00368_C)
   (2-hydroxyphenyl)acetate + H+ + NADH(2-) + dioxygen → H2O + homogentisate + NAD(1-)  (cytosol)

312. D-Glyceraldehyde:NAD+ oxidoreductase (1.2.1.3) (UF00491_C)
   D-glyceraldehyde + H2O + NAD(1-) → D-glycerate + 2 H+ + NADH(2-)  (cytosol)
   Genes: GMF85374.1

313. ATP:(R)-glycerate 3-phosphotransferase (2.7.1.31) (UF01329_C)
   ATP(4-) + D-glycerate → 3-phosphonato-D-glycerate(3-) + ADP(3-) + H+  (cytosol)
   Genes: GMF96085.1

314. D-phosphoglycerate 2.3-phosphomutase (5.4.2.11|5.4.2.12) (UF02225_C)
   3-phosphonato-D-glycerate(3-) ⇌ 2-phosphonato-D-glycerate(3-)  (cytosol)
   Genes: GMF87151.1

315. 2-phospho-D-glycerate hydro-lyase (phosphoenolpyruvate-forming) (4.2.1.11) (UF01968_C)
   2-phosphonato-D-glycerate(3-) ⇌ H2O + phosphonatoenolpyruvate  (cytosol)
   Genes: GMF93897.1

316. Phosphoenolpyruvate:3-phosphoshikimate 5-O-(1-carboxyvinyl)-transferase (2.5.1.19) (UF01155_C)
   phosphonatoenolpyruvate + shikimate 5-phosphate(3-) → 5-O-(1-carboxylatovinyl)-3-phosphonatoshikimate + phosphate  (cytosol)

317. 5-O-(1-Carboxyvinyl)-3-phosphoshikimate phosphate-lyase (chorismate-forming) (4.2.3.5) (UF02126_C)
   5-O-(1-carboxylatovinyl)-3-phosphonatoshikimate → chorismate(2-) + phosphate  (cytosol)
   Genes: GMF93928.1

318. chorismate:L-glutamine aminotransferase (2.6.1.85) (UF01241_C)
   chorismate(2-) + L-glutamine zwitterion → 4-amino-4-deoxychorismate(1-) + L-glutamate  (cytosol)
   Genes: GMF91183.1

319. chorismate:L-glutamine aminotransferase (second step) (2.6.1.85) (UF01242_C)
   4-amino-4-deoxychorismate(1-) + H2O → chorismate(2-) + ammonium  (cytosol)
   Genes: GMF91183.1

320. Chorismate pyruvate-lyase (amino-accepting) (4.1.3.27) (UF01950_C)
   chorismate(2-) + L-glutamine zwitterion → anthranilate + L-glutamate + H+ + pyruvate  (cytosol)
   Genes: GMF94553.1

321. N-(5-Phospho-D-ribosyl)anthranilate:pyrophosphate phosphoribosyl-transferase (2.4.2.18) (UF01127_C)
   anthranilate + 5-O-phosphonato-alpha-D-ribofuranosyl diphosphate(5-) → diphosphate(3-) + N-(5-phosphonato-beta-D-ribosyl)anthranilate  (cytosol)
   Genes: GMF89940.1

322. N-(5-Phospho-D-ribosyl)anthranilate ketol-isomerase (5.3.1.24) (UF02167_C)
   N-(5-phosphonato-beta-D-ribosyl)anthranilate → 1-(2-carboxylatophenylamino)-1-deoxy-D-ribulose 5-phosphate(3-)  (cytosol)
   Genes: GMF88053.1

323. 1-(2-Carboxyphenylamino)-1-deoxy-D-ribulose-5-phosphate carboxy-lyase(cyclizing) (4.1.1.48) (UF01905_C)
   1-(2-carboxylatophenylamino)-1-deoxy-D-ribulose 5-phosphate(3-) + H+ → (1S,2R)-1-C-(indol-3-yl)glycerol 3-phosphate(2-) + CO2 + H2O  (cytosol)

324. L-serine hydro-lyase [adding 1-C-(indol-3-yl)glycerol 3-phosphate  L-tryptophan and glyceraldehyde-3-phosphate-forming] (4.2.1.20) (UF02090_C)
   (1S,2R)-1-C-(indol-3-yl)glycerol 3-phosphate(2-) + L-serine zwitterion → D-glyceraldehyde 3-phosphate(2-) + H2O + L-tryptophan zwitterion  (cytosol)
   Genes: GMF84289.1 or GMF90612.1

325. sedoheptulose-7-phosphate:D-glyceraldehyde-3-phosphate glycolaldehyde transferase (2.2.1.1) (UF00863_C)
   aldehydo-D-ribose 5-phosphate(2-) + D-xylulose 5-phosphate ⇌ D-glyceraldehyde 3-phosphate(2-) + sedoheptulose 7-phosphate(2-)  (cytosol)
   Genes: GMF88099.1

326. glyceraldehyde 3-phosphate phosphatase (3.1.3.-) (UF01605_C)
   D-glyceraldehyde 3-phosphate(2-) + H2O → D-glyceraldehyde + phosphate  (cytosol)

327. glycerol:NADP+ oxidoreductase (1.1.1.2|1.1.1.21|1.1.1.72|1.1.1.372) (UF00076_C)
   D-glyceraldehyde + H+ + NADPH(4-) → glycerol + NADP(3-)  (cytosol)
   Genes: GMF86253.1 or GMF83438.1

328. D-fructose 1-phosphate D-glyceraldehyde-3-phosphate-lyase (4.1.2.13) (UF01925_C)
   D-fructofuranose 1-phosphate(2-) ⇌ glycerone phosphate + D-glyceraldehyde  (cytosol)
   Genes: GMF95044.1 or GMF85582.1 or GMF96868.1

329. Acyl-CoA:glycerone-phosphate O-acyltransferase (2.3.1.42) (UF01032_C)
   acyl-CoA + glycerone phosphate → 1-acylglycerone 3-phosphate + coenzyme A(4-)  (cytosol)
   Genes: GMF96422.1

330. D-fructose-1.6-bisphosphate D-glyceraldehyde-3-phosphate-lyase (glycerone-phosphate-forming) (4.1.2.13) (UF01924_C)
   beta-D-fructofuranose 1,6-bisphosphate(4-) ⇌ glycerone phosphate + D-glyceraldehyde 3-phosphate(2-)  (cytosol)
   Genes: GMF95044.1 or GMF85582.1 or GMF96868.1

331. sedoheptulose 1.7-bisphosphate D-glyceraldehyde-3-phosphate-lyase (4.1.2.13) (UF01926_C)
   glycerone phosphate + D-erythrose 4-phosphate(2-) ⇌ sedoheptulose 1,7-bisphosphate(4-)  (cytosol)
   Genes: GMF95044.1 or GMF85582.1 or GMF96868.1

332. Sedoheptulose 1.7-bisphosphate 1-phosphohydrolase (3.1.3.11|3.1.3.37) (UF01619_C)
   H2O + sedoheptulose 1,7-bisphosphate(4-) → phosphate + sedoheptulose 7-phosphate(2-)  (cytosol)
   Genes: GMF89862.1

333. phosphofructokinase (2.7.1.11) (UF01285_C)
   ATP(4-) + sedoheptulose 7-phosphate(2-) → ADP(3-) + H+ + sedoheptulose 1,7-bisphosphate(4-)  (cytosol)
   Genes: GMF91807.1

334. (2.7.1.11) (UF01287_C)
   sedoheptulose 7-phosphate(2-) + UTP(4-) → H+ + sedoheptulose 1,7-bisphosphate(4-) + UDP(3-)  (cytosol)
   Genes: GMF91807.1

335. UDP phosphohydrolase (3.6.1.5|3.6.1.6) (UF01844_C)
   H2O + UDP(3-) → H+ + phosphate + UMP(2-)  (cytosol)
   Genes: GMF86820.1

336. uracil phosphoribosyltransferas (3.2.2.-) (UF01641_C)
   H2O + UMP(2-) → aldehydo-D-ribose 5-phosphate(2-) + uracil  (cytosol)

337. ATP:D-ribose-5-phosphate diphosphotransferase (2.7.6.1) (UF01462_C)
   ATP(4-) + aldehydo-D-ribose 5-phosphate(2-) → AMP(2-) + H+ + 5-O-phosphonato-alpha-D-ribofuranosyl diphosphate(5-)  (cytosol)
   Genes: GMF87899.1

338. 1-(5-phospho-D-ribosyl)-ATP:diphosphate phospho-D-ribosyl-transferase (2.4.2.17) (UF01126_C)
   ATP(4-) + 5-O-phosphonato-alpha-D-ribofuranosyl diphosphate(5-) → diphosphate(3-) + 1-(5-phospho-beta-D-ribosyl)-ATP(6-)  (cytosol)

339. Phosphoribosyl-ATP pyrophosphohydrolase (3.6.1.31) (UF01834_C)
   H2O + 1-(5-phospho-beta-D-ribosyl)-ATP(6-) → H+ + diphosphate(3-) + 1-(5-phosphonato-beta-D-ribosyl)-5'-AMP(4-)  (cytosol)
   Genes: GMF85833.1

340. 1-(5-phospho-D-ribosyl)-AMP 1.6-hydrolase (3.5.4.19) (UF01799_C)
   H2O + 1-(5-phosphonato-beta-D-ribosyl)-5'-AMP(4-) → 1-(5-phospho-beta-D-ribosyl)-5-[(5-phospho-beta-D-ribosylamino)methylideneamino]imidazole-4-carboxamide(4-)  (cytosol)
   Genes: GMF87730.1

341. N-(5'-phospho-D-ribosylformimino)-5-amino-1- (5''-phospho-D-ribosyl)-4-imidazolecarboxamide ketol-isomerase (5.3.1.16) (UF02165_C)
   1-(5-phospho-beta-D-ribosyl)-5-[(5-phospho-beta-D-ribosylamino)methylideneamino]imidazole-4-carboxamide(4-) → 5-[(5-phospho-1-deoxy-D-ribulos-1-ylimino)methylamino]-1-(5-phospho-beta-D-ribosyl)imidazole-4-carboxamide(4-)  (cytosol)
   Genes: GMF92523.1

342. (2.4.2.-|4.1.3.-) (UF01113_C)
   L-glutamine zwitterion + 5-[(5-phospho-1-deoxy-D-ribulos-1-ylimino)methylamino]-1-(5-phospho-beta-D-ribosyl)imidazole-4-carboxamide(4-) → 5-amino-1-(5-phospho-D-ribosyl)imidazole-4-carboxamide(2-) + D-erythro-1-(imidazol-4-yl)glycerol 3-phosphate(2-) + L-glutamate + H+  (cytosol)

343. D-erythro-1-(Imidazol-4-yl)glycerol 3-phosphate hydro-lyase (4.2.1.19) (UF02087_C)
   D-erythro-1-(imidazol-4-yl)glycerol 3-phosphate(2-) → H2O + 3-(imidazol-4-yl)-2-oxopropyl phosphate(2-)  (cytosol)
   Genes: GMF91197.1

344. L-Glutamate:ammonia ligase (ADP-forming) (6.3.1.2) (UF02356_C)
   ATP(4-) + L-glutamate + ammonium → ADP(3-) + L-glutamine zwitterion + H+ + phosphate  (cytosol)
   Genes: GMF96690.1

345. (1.4.1.13|1.4.7.1|3.5.1.2|3.5.1.38|4.3.3.6|6.3.4.2|6.3.5.2|6.3.5.4|6.3.5.5) (UF00725_C), EC 1.4.1.14, 4.3.2.10, 6.3.5.13
   L-glutamine zwitterion + H2O → L-glutamate + ammonium  (cytosol)
   Genes: GMF90272.1 or GMF87387.1

346. 7.8-dihydropteroate:L-glutamate ligase (ADP-forming) (6.3.2.12|6.3.2.17) (UF02361_C)
   ATP(4-) + 7,8-dihydropteroate + L-glutamate → ADP(3-) + dihydrofolate(2-) + H+ + phosphate  (cytosol)
   Genes: GMF84414.1

347. 5.6.7.8-tetrahydrofolate:NADP+ oxidoreductase (1.5.1.3) (UF00770_C)
   dihydrofolate(2-) + H+ + NADPH(4-) → NADP(3-) + (6S)-5,6,7,8-tetrahydrofolate  (cytosol)
   Genes: GMF86476.1

348. glycine cleavage system (1.4.4.2|1.8.1.4|2.1.2.10) (UF00759_C)
   glycine zwitterion + NAD(1-) + (6S)-5,6,7,8-tetrahydrofolate ⇌ CO2 + (6R)-5,10-methylenetetrahydrofolate(2-) + NADH(2-) + ammonium  (cytosol)
   Genes: GMF93340.1

349. 5-methyltetrahydrofolate:NAD+ oxidoreductase (1.5.1.20) (UF00765_C)
   5-methyltetrahydrofolate(2-) + NAD(1-) ⇌ H+ + (6R)-5,10-methylenetetrahydrofolate(2-) + NADH(2-)  (cytosol)
   Genes: GMF90863.1

350. 5.10-methylenetetrahydrofolate.NADPH:dUMP C-methyltransferase (2.1.1.148) (UF00830_C)
   dUMP(2-) + H+ + (6R)-5,10-methylenetetrahydrofolate(2-) + NADPH(4-) → dTMP(2-) + NADP(3-) + (6S)-5,6,7,8-tetrahydrofolate  (cytosol)
   Genes: GMF91048.1

351. 5.6.7.8-tetrahydrofolate:NAD+ oxidoreductase (1.5.1.3) (UF00771_C)
   NAD(1-) + (6S)-5,6,7,8-tetrahydrofolate ⇌ dihydrofolate(2-) + H+ + NADH(2-)  (cytosol)
   Genes: GMF86476.1

352. dihydrofolate:NAD+ oxidoreductase (1.5.1.3) (UF00767_c)
   dihydrofolate(2-) + NAD(1-) ⇌ folate(2-) + H+ + NADH(2-)  (cytosol)
   Genes: GMF86476.1

353. dihydrofolate:NADP+ oxidoreductase (1.5.1.3) (UF00768_c)
   folate(2-) + H+ + NADPH(4-) → dihydrofolate(2-) + NADP(3-)  (cytosol)
   Genes: GMF86476.1

354. 5.6.7.8-tetrahydrofolate:NADP+ oxidoreductase (1.5.1.3) (UF00772_c)
   folate(2-) + 2 H+ + 2 NADPH(4-) → 2 NADP(3-) + (6S)-5,6,7,8-tetrahydrofolate  (cytosol)
   Genes: GMF86476.1

355. 5-Methyltetrahydrofolate:L-homocysteine S-methyltransferase (2.1.1.13) (UF00828_C)
   L-methionine zwitterion + (6S)-5,6,7,8-tetrahydrofolate ⇌ 5-methyltetrahydrofolate(2-) + L-homocysteine zwitterion  (cytosol)

356. L-serine hydro-lyase (adding homocysteine  L-cystathionine-forming) (4.2.1.22) (UF02091_C)
   L-homocysteine zwitterion + L-serine zwitterion → L-cystathionine dizwitterion + H2O  (cytosol)
   Genes: GMF87477.1

357. L-cystathionine cysteine-lyase (deaminating 2-oxobutanoate-forming) (4.4.1.1) (UF02143_C)
   L-cystathionine dizwitterion + H2O → 2-oxobutanoate + L-cysteine zwitterion + ammonium  (cytosol)
   Genes: GMF83732.1

358. L-cysteine hydrogen-sulfide-lyase (deaminating pyruvate-forming) (4.4.1.1) (UF02144_C)
   L-cysteine zwitterion + H2O → hydrogen sulfide + ammonium + pyruvate  (cytosol)
   Genes: GMF83732.1

359. L-Serine:pyruvate aminotransferase (2.6.1.51) (UF01226_C)
   pyruvate + L-serine zwitterion ⇌ L-alanine zwitterion + 3-hydroxypyruvate  (cytosol)
   Genes: GMF84752.1

360. L-amino-acid oxidase (1.4.3.2) (UF00745_C)
   L-alanine zwitterion + H2O + dioxygen → hydrogen peroxide + ammonium + pyruvate  (cytosol)
   Genes: GMF88686.1 or GMF91881.1

361. pyruvate carboxy-lyase (acetaldehyde-forming) (4.1.1.1) (UF01871_C)
   H+ + pyruvate → acetaldehyde + CO2  (cytosol)
   Genes: GMF96019.1 or GMF90559.1

362. pyruvate decarboxylase facilitated (4.1.1.1) (UF01872_C)
   acetaldehyde + H+ + pyruvate → (R)-acetoin + CO2  (cytosol)
   Genes: GMF96019.1 or GMF90559.1

363. 2-deoxy-D-ribose-5-phosphate acetaldehyde-lyase (D-glyceraldehyde-3-phosphate-forming) (4.1.2.4) (UF01936_C)
   acetaldehyde + D-glyceraldehyde 3-phosphate(2-) ⇌ 2-deoxy-D-ribose 5-phosphate  (cytosol)
   Genes: GMF95887.1 or GMF86479.1

364. Pyruvate:carbon-dioxide ligase (ADP-forming) (6.4.1.1) (UF02387_C)
   ATP(4-) + hydrogencarbonate + pyruvate → ADP(3-) + H+ + oxaloacetate(2-) + phosphate  (cytosol)
   Genes: GMF84372.1

365. Glycine:oxaloacetate aminotransferase (2.6.1.35) (UF01215_C)
   glycine zwitterion + oxaloacetate(2-) ⇌ L-aspartate + glyoxylate  (cytosol)
   Genes: GMF94707.1

366. L-Aspartic acid:oxygen oxidoreductase (deaminating) (1.4.3.2) (UF00743_C)
   L-aspartate + H2O + dioxygen → hydrogen peroxide + ammonium + oxaloacetate(2-)  (cytosol)
   Genes: GMF88686.1 or GMF91881.1

367. ATP:oxaloacetate carboxy-lyase (transphosphorylating phosphoenolpyruvate-forming) (4.1.1.49) (UF01906_C)
   ATP(4-) + oxaloacetate(2-) → ADP(3-) + CO2 + phosphonatoenolpyruvate  (cytosol)
   Genes: GMF92195.1

368. oxaloacetate carboxy-lyase (pyruvate-forming) (UF01949_C), EC 4.1.3.17, 4.1.1.3, 1.1.1.38, 1.1.1.40, 4.1.1.112
   H+ + oxaloacetate(2-) → CO2 + pyruvate  (cytosol)
   Genes: GMF87414.1 or GMF91202.1

369. (R)-Lactate:NAD+ oxidoreductase (1.1.1.28) (UF00106_c)
   H+ + NADH(2-) + pyruvate → (R)-lactate + NAD(1-)  (cytosol)
   Genes: GMF84602.1

370. (R)-lactate hydro-lyase (UF01971_C), EC 4.2.1.130
   H+ + (R)-lactate → H2O + methylglyoxal  (cytosol)
   Genes: GMF91990.1 or GMF96822.1 or GMF91854.1

371. 2-Aminomuconate semialdehyde:NAD+ 6-oxidoreductase (1.2.1.32) (UF00499_C)
   2-aminomuconate semialdehyde + H2O + NAD(1-) → 2-aminomuconate + 2 H+ + NADH(2-)  (cytosol)
   Genes: GMF91071.1

372. (1.5.1.-) (UF00760_C)
   2-aminomuconate + H2O + 2 H+ + NADH(2-) → 2-oxoadipate(2-) + NAD(1-) + ammonium  (cytosol)

373. retinal:NAD+ oxidoreductase (1.2.1.36) (UF00500_C)
   H2O + NAD(1-) + All-trans-Retinal → 2 H+ + NADH(2-) + retinoate  (cytosol)

374. Cholesterol:NAD+ delta7-oxidoreductase (1.3.1.21) (UF00579_C)
   7-dehydrocholesterol + H+ + NADH(2-) → cholesterol + NAD(1-)  (cytosol)
   Genes: GMF95088.1

375. 4-Hydroxyphenylacetaldehyde:NAD+ oxidoreductase (1.2.1.5|1.2.1.29|1.2.1.53) (UF00523_C)
   (4-hydroxyphenyl)acetaldehyde + H2O + NAD(1-) → (4-hydroxyphenyl)acetate + 2 H+ + NADH(2-)  (cytosol)
   Genes: GMF83643.1 or GMF84479.1

376. 4-Hydroxyphenylacetaldehyde:NADP+ oxidoreductase (1.2.1.5) (UF00521_C)
   (4-hydroxyphenyl)acetate + 2 H+ + NADPH(4-) → (4-hydroxyphenyl)acetaldehyde + H2O + NADP(3-)  (cytosol)
   Genes: GMF83643.1 or GMF84479.1

377. L-Proline:NAD+ 5-oxidoreductase (1.5.1.2) (UF00764_C)
   (S)-1-pyrroline-5-carboxylate + 2 H+ + NADH(2-) → NAD(1-) + L-proline zwitterion  (cytosol)
   Genes: GMF96126.1

378. Phenylacetaldehyde:NAD+ oxidoreductase (1.2.1.5|1.2.1.39) (UF00524_C)
   H2O + NAD(1-) + phenylacetaldehyde → 2 H+ + NADH(2-) + phenylacetate  (cytosol)
   Genes: GMF83643.1 or GMF84479.1

379. NADH:ferricytochrome-b5 oxidoreductase (1.6.2.2) (UF00793_C)
   2 ferricytochrome b5 + NADH(2-) ⇌ 2 ferrocytochrome b5 + H+ + NAD(1-)  (cytosol)
   Genes: GMF84834.1

380. sphinganine,ferrocytochrome b5:oxygen oxidoreductase (C4-hydroxylating)(1.14.18.5) (UF00425_C)
   2 ferrocytochrome b5 + 2 H+ + dioxygen + sphinganine(1+) → 2 ferricytochrome b5 + H2O + phytosphingosine(1+)  (cytosol)
   Genes: GMF92096.1

381. acyl-CoA:sphingosine N-acyltransferase (2.3.1.24|2.3.1.291) (UF00979_C)
   phytosphingosine(1+) + tetracosanoyl-CoA → ceramide B (C24) + coenzyme A(4-) + H+  (cytosol)
   Genes: GMF83423.1

382. N-Acylsphingosine amidohydrolase (3.5.1.23) (UF01764_C)
   ceramide B (C24) + H2O → phytosphingosine(1+) + lignocerate  (cytosol)
   Genes: GMF89124.1

383. acyl-CoA:sphingosine N-acyltransferase (2.3.1.24|2.3.1.291) (UF00980_C)
   hexacosanoyl-CoA + phytosphingosine(1+) → ceramide B (C26) + coenzyme A(4-) + H+  (cytosol)
   Genes: GMF83423.1

384. N-Acylsphingosine amidohydrolase (3.5.1.23) (UF01765_C)
   ceramide B (C26) + H2O → cerotate + phytosphingosine(1+)  (cytosol)
   Genes: GMF89124.1

385. acyl-CoA desaturase (1.14.19.1) (UF00433_C)
   2 ferrocytochrome b5 + 2 H+ + dioxygen + palmitoyl-CoA(4-) → (9Z)-palmitoleoyl-CoA + 2 ferricytochrome b5 + 2 H2O  (cytosol)
   Genes: GMF87642.1 or GMF87868.1